Arginine and Proline Metabolism in an organism or community that the file does not name
Subsystem of CLasFL17_M13 (cristalzucsd/Liberibacter), a genome-scale metabolic model of an organism or community that the file does not name. It holds 12 reactions and 11 genes.

- ATP + L-Aspartate + L-Citrulline => H+ + AMP + Diphosphate + N(omega)-(L-Arginino)succinate in the unknownCompartment1. Argininosuccinate synthase (EC 6.3.4.5), encoded by VBICanLib130745_0126.
- N(omega)-(L-Arginino)succinate <=> Fumarate + L-Arginine in the unknownCompartment1. Argininosuccinate lyase (EC 4.3.2.1), encoded by VBICanLib130745_0280.
- Pyruvate + L-Arginine <=> L-Alanine + 2-Oxoarginine in the unknownCompartment1. L Arginine pyruvate transaminase (EC 2.6.1.84), encoded by VBICanLib130745_0646.
- H+ + 2-Oxoarginine => CO2 + 4-Guanidinobutanal in the unknownCompartment1. Oxoarginine decarboxylase (EC 4.1.1.75), no gene assigned.
- H2O + NAD+ + 4-Guanidinobutanal => 2 H+ + NADH + 4 Guanidinobutanoate in the unknownCompartment1. 4 Guanidinobutanoate (EC 1.2.1.54), no gene assigned.
- H2O + 4 Guanidinobutanoate => 4-Aminobutanoate + Urea in the unknownCompartment1. 4-Guanidinobutanoate amidinohydrolase (EC 3.5.3.7), no gene assigned.
- ATP + H2O + Glycine betaine => H+ + ADP + Phosphate + Glycine betaine in the unknownCompartment1. Glycine betaine transport via ABC system (periplasm), encoded by VBICanLib130745_0297.
- Ornithine => Ammonium + L-Proline in the unknownCompartment1. Ornithine cyclodeaminase (EC 4.3.1.12), encoded by VBICanLib130745_0989.
- ATP + L-Proline + TRNA(Pro) => AMP + Diphosphate + L-Prolyl-tRNA(Pro) in the unknownCompartment1. Prolyl-tRNA synthetase (EC 6.1.1.15), encoded by VBICanLib130745_0798.
- ATP + H2O + L-Proline => H+ + ADP + Phosphate + L-Proline in the unknownCompartment1. L-proline transport via ABC system (periplasm), encoded by VBICanLib130745_0055 or VBICanLib130745_0057 or VBICanLib130745_0058.
- 2-Oxoglutarate + N2-Succinyl-L-ornithine => L-Glutamate + N2-Succinyl-L-glutamate 5-semialdehyde in the unknownCompartment1. Succinylornithine transaminase (EC 2.6.1.81), encoded by VBICanLib130745_0345.
- H2O + L-Prolinylglycine => Glycine + L-Proline in the unknownCompartment1. Aminopeptidase (pro-gly), encoded by VBICanLib130745_0301.

Genes: VBICanLib130745_0280, VBICanLib130745_0126, VBICanLib130745_0646, VBICanLib130745_0297, VBICanLib130745_0989, VBICanLib130745_0798, VBICanLib130745_0055, VBICanLib130745_0057, VBICanLib130745_0058, VBICanLib130745_0345, VBICanLib130745_0301